228574.0 (lanl/friendlyNets): D-Glutamine and D-glutamate metabolism
Organism: Paenibacillus lactis
3 reactions and 4 genes.
The model file names no subsystems; reactions are grouped by the subsystem or pathway that their identifiers have in BiGG, VMH, KEGG or MetaCyc, so a group may be only a fragment of its pathway.

reaction | equation | compartment | EC | gene rule | PMID
rxn02286_c0: UDP-N-acetylmuramate:L-alanine ligase (ADP-forming) | UDP-MurNAc + ATP + L-Alanine -> UDP-N-acetylmuramoyl-L-alanine + ADP + Phosphate + H+ | cytosol | 6.3.2.8 | murC [WP_028406582.1] | -
rxn02008_c0: UDP-N-acetylmuramoyl-L-alanine:D-glutamate ligase(ADP-forming) | D-Glutamate + ATP + UDP-N-acetylmuramoyl-L-alanine -> ADP + Phosphate + H+ + UDP-N-acetylmuramoyl-L-alanyl-D-glutamate | cytosol | 6.3.2.9 | murD [WP_210095272.1] | -
rxn00193_c0: glutamate racemase | L-Glutamate <-> D-Glutamate | cytosol | 5.1.1.3 | racE [WP_007127671.1] or murI [WP_210094758.1] | -